One subsystem of Path2Models BMID000000141619, a genome-scale metabolic model of Amycolicicoccus subflavus (strain DSM 45089 / DQS3-9A1): 32 reactions and 85 genes.
The model assigns no subsystems; reactions are grouped by the KEGG pathway of their KEGG reaction, so a group may be only a fragment of its pathway. Arrows are two-way because the pipeline did not curate directions.

reaction | equation | compartment | EC | gene rule | PMID
5-phosphoribosylamine:diphosphate phospho-alpha-D-ribosyltransferase (glutamate-amidating) | H2O + L-glutamine zwitterion + 5-phosphoribosyl diphosphate ⇌ diphosphate(3-) + 5-phosphonato-D-ribosylaminium(1-) + L-glutamate | intracellular | 2.4.2.14 | AS9A_0698 or MetaCyc_GH9R_712_MONOMER | -
hydrogen-carbonate:L-glutamine amido-ligase (ADP-forming, carbamate-phosphorylating) | H2O + 2 ATP + L-glutamine zwitterion + bicarbonate ⇌ 2 H(+) + carbamoyl phosphate(2-) + 2 ADP + L-glutamate + phosphate | intracellular | 6.3.5.5 | AS9A_1857 or AS9A_1858 or MetaCyc_GH9R_1889_MONOMER or MetaCyc_GH9R_1890_MONOMER or MetaCyc_GH9R_3878_MONOMER | -
carbamoyl-phosphate:L-aspartate carbamoyltransferase | H(+) + N-carbamoyl-L-aspartate(2-) + phosphate ⇌ carbamoyl phosphate(2-) + L-aspartate(1-) | intracellular | 2.1.3.2 | AS9A_1854 or MetaCyc_GH9R_1886_MONOMER | -
IMP:L-aspartate ligase (GDP-forming) | H(+) + IMP(2-) + L-aspartate(1-) + GTP ⇌ 2 H(+) + GDP(2-) + N(6)-(1,2-dicarboxylatoethyl)-AMP(4-) + phosphate | intracellular | 6.3.4.4 | AS9A_0507 or MetaCyc_GH9R_519_MONOMER | -
N6-(1,2-dicarboxyethyl)AMP AMP-lyase (fumarate-forming) | AMP + fumarate(2-) ⇌ N(6)-(1,2-dicarboxylatoethyl)-AMP(4-) | intracellular | 4.3.2.2 | AS9A_0674 or MetaCyc_GH9R_688_MONOMER | -
L-aspartate:L-glutamine amido-ligase (AMP-forming) | H2O + ATP + L-glutamine zwitterion + L-aspartate(1-) ⇌ H(+) + diphosphate(3-) + AMP + L-asparagine zwitterion + L-glutamate | intracellular | 6.3.5.4 | AS9A_1273 or AS9A_0038 or AS9A_0039 or AS9A_1460 or AS9A_1461 or MetaCyc_GH9R_1298_MONOMER | -
L-aspartate:ammonia ligase (AMP-forming) | H(+) + diphosphate(3-) + AMP + L-asparagine zwitterion ⇌ NH4(+) + ATP + L-aspartate(1-) | intracellular | 6.3.1.1, 6.3.5.4 | AS9A_1273 or MetaCyc_GH9R_1298_MONOMER | -
L-Aspartic acid:oxygen oxidoreductase (deaminating) | H2O + dioxygen + L-aspartate(1-) ⇌ NH4(+) + hydrogen peroxide + oxaloacetate | intracellular | 1.4.3.15, 1.4.3.16, 1.4.3.2 | AS9A_1431 | -
L-Aspartate ammonia-lyase | NH4(+) + fumarate(2-) ⇌ L-aspartate(1-) | intracellular | 3.5.1.38, 4.3.1.1 | AS9A_3004 or MetaCyc_GH9R_3036_MONOMER | -
L-Citrulline:L-aspartate ligase (AMP-forming) | H(+) + diphosphate(3-) + AMP + (N(omega)-L-arginino)succinate(1-) ⇌ L-citrulline zwitterion + ATP + L-aspartate(1-) | intracellular | 6.3.4.5 | AS9A_1512 or MetaCyc_GH9R_1538_MONOMER or MetaCyc_GH9R_3088_MONOMER | -
L-Asparagine amidohydrolase | NH4(+) + L-aspartate(1-) ⇌ L-asparagine zwitterion + H2O | intracellular | 3.5.1.1, 3.5.1.38, 3.5.5.4 | AS9A_1273 or MetaCyc_GH9R_716_MONOMER | -
L-alanine:oxaloacetate aminotransferase | pyruvate + L-aspartate(1-) ⇌ L-alanine zwitterion + oxaloacetate | intracellular | 2.6.1.12 | AS9A_3228 or AS9A_4094 | -
L-Alanine:2-oxoglutarate aminotransferase | pyruvate + L-glutamate ⇌ 2-oxoglutarate + L-alanine zwitterion | intracellular | 2.6.1.2 | AS9A_4094 or AS9A_3228 | -
L-Glutamate:NADP+ oxidoreductase (transaminating) | H(+) + 2-oxoglutarate + L-glutamine zwitterion + NADPH ⇌ NADP(+) + 2 L-glutamate | intracellular | 1.4.1.13 | AS9A_0038 or AS9A_0039 or AS9A_1460 or AS9A_1461 or AS9A_1062 or AS9A_3611 or AS9A_1273 or MetaCyc_GH9R_41_MONOMER or MetaCyc_GH9R_42_MONOMER or MetaCyc_GH9R_2493_MONOMER | -
L-glutamate:NAD+ oxidoreductase (transaminating) | H(+) + NADH(2-) + 2-oxoglutarate + L-glutamine zwitterion ⇌ NAD(+) + 2 L-glutamate | intracellular | 1.4.1.14 | AS9A_0038 or AS9A_0039 or AS9A_1460 or AS9A_1461 or AS9A_1062 or AS9A_3611 or AS9A_1273 or MetaCyc_GH9R_41_MONOMER or MetaCyc_GH9R_42_MONOMER or MetaCyc_GH9R_2493_MONOMER | -
L-glutamate:NAD+ oxidoreductase (deaminating) | H2O + NAD(+) + L-glutamate ⇌ H(+) + NADH(2-) + NH4(+) + 2-oxoglutarate | intracellular | 1.4.1.2, 1.4.1.3, 1.4.1.4 | AS9A_1062 or AS9A_3611 or AS9A_0038 or AS9A_0039 or AS9A_1460 or AS9A_1461 or MetaCyc_GH9R_1082_MONOMER or MetaCyc_GH9R_1389_MONOMER or MetaCyc_GH9R_2776_MONOMER or MetaCyc_GH9R_3049_MONOMER | -
L-Glutamate:NADP+ oxidoreductase (deaminating) | H2O + NADP(+) + L-glutamate ⇌ H(+) + NH4(+) + 2-oxoglutarate + NADPH | intracellular | 1.4.1.13, 1.4.1.2, 1.4.1.3, 1.4.1.4 | AS9A_3611 or AS9A_0038 or AS9A_0039 or AS9A_1062 or AS9A_1460 or AS9A_1461 or MetaCyc_GH9R_41_MONOMER or MetaCyc_GH9R_42_MONOMER or MetaCyc_GH9R_2493_MONOMER or MetaCyc_GH9R_2793_MONOMER or MetaCyc_GH9R_3648_MONOMER | -
4-aminobutanoate:2-oxoglutarate aminotransferase | 4-oxobutanoate + L-glutamate ⇌ 4-aminobutanoate + 2-oxoglutarate | intracellular | 2.6.1.19 | AS9A_1362 or AS9A_2743 or AS9A_3014 or AS9A_3606 or MetaCyc_GH9R_1387_MONOMER or MetaCyc_GH9R_2775_MONOMER or MetaCyc_GH9R_3643_MONOMER | -
L-glutamate 1-carboxy-lyase (4-aminobutanoate-forming) | H(+) + L-glutamate ⇌ CO(2) + 4-aminobutanoate | intracellular | 4.1.1.15, 4.1.1.19 | AS9A_2484 or MetaCyc_GH9R_331_MONOMER or MetaCyc_GH9R_2516_MONOMER | -
4-aminobutyrate transaminase (pyruvate dependent) | 4-oxobutanoate + L-alanine zwitterion ⇌ 4-aminobutanoate + pyruvate | intracellular | 2.6.1.-, 2.6.1.96 | AS9A_1362 or AS9A_2743 or AS9A_3014 or AS9A_3606 | -
L-Alanine:NAD+ oxidoreductase (deaminating) | H2O + L-alanine zwitterion + NAD(+) ⇌ H(+) + NADH(2-) + NH4(+) + pyruvate | intracellular | 1.4.1.1 | AS9A_3228 or AS9A_4094 or MetaCyc_GH9R_3261_MONOMER | -
Succinate-semialdehyde:NAD+ oxidoreductase | 2 H(+) + NADH(2-) + succinate(2-) ⇌ 4-oxobutanoate + H2O + NAD(+) | intracellular | 1.2.1.16, 1.2.1.24 | AS9A_0044 or AS9A_1361 or AS9A_2225 or AS9A_2384 or AS9A_2607 or AS9A_3015 or AS9A_3587 or AS9A_3607 | -
(S)-1-pyrroline-5-carboxylate:NAD+ oxidoreductase | 2 H2O + (S)-1-pyrroline-5-carboxylate + NAD(+) ⇌ H(+) + NADH(2-) + L-glutamate | intracellular | 1.5.1.-, 1.5.1.12 | AS9A_1664 or AS9A_2786 | -
L-Glutamate:ammonia ligase (ADP-forming) | H(+) + L-glutamine zwitterion + ADP + phosphate ⇌ NH4(+) + ATP + L-glutamate | intracellular | 6.3.1.2 | AS9A_1253 or AS9A_1256 or AS9A_3038 or MetaCyc_GH9R_1278_MONOMER or MetaCyc_GH9R_1281_MONOMER | -
L-Glutamine amidohydrolase | H2O + L-glutamine zwitterion ⇌ NH4(+) + L-glutamate | intracellular | 1.4.1.13, 1.4.7.1, 3.5.1.2, 3.5.1.38, 4.3.3.6, 6.3.5.4, 6.3.5.5 | AS9A_3038 or AS9A_1253 or AS9A_1256 or MetaCyc_GH9R_41_MONOMER or MetaCyc_GH9R_42_MONOMER or MetaCyc_GH9R_1298_MONOMER or MetaCyc_GH9R_1485_MONOMER or MetaCyc_GH9R_1889_MONOMER or MetaCyc_GH9R_1890_MONOMER or MetaCyc_GH9R_2493_MONOMER or MetaCyc_GH9R_3070_MONOMER or MetaCyc_GH9R_3878_MONOMER or MetaCyc_GH9R_4541_MONOMER | -
(S)-1-pyrroline-5-carboxylate:NADP+ oxidoreductase | 2 H2O + (S)-1-pyrroline-5-carboxylate + NADP(+) ⇌ H(+) + NADPH + L-glutamate | intracellular | 1.5.1.12 | AS9A_1664 or AS9A_2786 or MetaCyc_GH9R_1692_MONOMER or MetaCyc_GH9R_2818_MONOMER | -
L-glutamine:D-fructose-6-phosphate isomerase (deaminating) | L-glutamine zwitterion + beta-D-fructofuranose 6-phosphate(2-) ⇌ 2-ammonio-2-deoxy-D-glucopyranose 6-phosphate(1-) + L-glutamate | intracellular | 2.6.1.16 | AS9A_4046 or AS9A_3387 or AS9A_3449 or MetaCyc_GH9R_4084_MONOMER | -
L-Aspartate:2-oxoglutarate aminotransferase | oxaloacetate + L-glutamate ⇌ 2-oxoglutarate + L-aspartate(1-) | intracellular | 2.6.1.1 | AS9A_4094 or MetaCyc_GH9R_223_MONOMER or MetaCyc_GH9R_4132_MONOMER | -
Carbon-dioxide:ammonia ligase (ADP-forming,carbamate-phosphorylating) | 3 H(+) + carbamoyl phosphate(2-) + 2 ADP + phosphate ⇌ CO(2) + NH4(+) + H2O + 2 ATP | intracellular | 6.3.4.16 | MetaCyc_GH9R_1889_MONOMER or MetaCyc_GH9R_1890_MONOMER | -
Succinate-semialdehyde:NADP+ oxidoreductase | 2 H(+) + succinate(2-) + NADPH ⇌ 4-oxobutanoate + H2O + NADP(+) | intracellular | 1.2.1.16, 1.2.1.79 | AS9A_0044 or AS9A_1361 or AS9A_2225 or AS9A_2384 or AS9A_2607 or AS9A_3015 or AS9A_3587 or AS9A_3607 or MetaCyc_GH9R_47_MONOMER or MetaCyc_GH9R_1386_MONOMER or MetaCyc_GH9R_2416_MONOMER or MetaCyc_GH9R_2639_MONOMER or MetaCyc_GH9R_3047_MONOMER or MetaCyc_GH9R_3623_MONOMER or MetaCyc_GH9R_3644_MONOMER | -
L-Alanine:glyoxylate aminotransferase | pyruvate + glycine ⇌ L-alanine zwitterion + glyoxylate | intracellular | 2.6.1.44 | AS9A_3228 or AS9A_4094 | -
2-(Nomega-L-arginino)succinate arginine-lyase (fumarate-forming) | L-argininium(1+) + fumarate(2-) ⇌ (N(omega)-L-arginino)succinate(1-) | intracellular | 4.3.2.1 | AS9A_1513 or MetaCyc_GH9R_1539_MONOMER | -

Subsystem: Alanine, aspartate and glutamate metabolism